One subsystem of 2702.488 (emmamglass/bacterialvaginosis_interactions), a genome-scale metabolic model of Gardnerella vaginalis: 8 reactions and 7 genes.
The model file names no subsystems; reactions are grouped by the subsystem or pathway that their identifiers have in BiGG, VMH, KEGG or MetaCyc, so a group may be only a fragment of its pathway.
Identifiers like gvh:HMPREF9231_0999 are KEGG genes, often of other species, which seem to stand in for this genome's matching genes.

reaction | equation | compartment | EC | gene rule | PMID
Hydroxyethylthiazole Kinase | 4-Methyl-5--2-hydroxyethyl-thiazole + ATP <=> 4-Methyl-5--2-phosphoethyl-thiazole + ADP + H+ | cytosol | 2.7.1.50 | gvh:HMPREF9231_0999 or gvh:HMPREF9231_0090 | -
glycine oxidase | Glycine => Iminoglycine + 2 H+ | cytosol | 1.4.3.19 | gvg:HMPREF0421_20253 | -
Hydroxymethylpyrimidine Kinase (Phosphorylating) | Toxopyrimidine + ATP <=> ADP + H+ + 4-Amino-5-phosphomethyl-2-methylpyrimidine | cytosol | 2.7.1.49 | gvg:HMPREF0421_20209 | -
Hydroxymethylpyrimidine Phosphokinase | 4-Amino-5-phosphomethyl-2-methylpyrimidine + ATP <=> 4-Amino-2-methyl-5-diphosphomethylpyrimidine + ADP | cytosol | 2.7.4.7 | gvg:HMPREF0421_20209 | -
Thiamin Hydrolase | Toxopyrimidine + 4-Methyl-5--2-hydroxyethyl-thiazole => H2O + Thiamin | cytosol | 3.5.99.2 | gvg:HMPREF0421_21010 | -
Thiamine Pyrophosphokinase | Thiamin + ATP <=> TPP + AMP + H+ | cytosol | 2.7.6.2 | gvg:HMPREF0421_21167 | -
Thiamin Diphosphate Phosphohydrolase | H2O + TPP <=> Phosphate + H+ + Thiamine phosphate | cytosol | 3.6.1.15 | psuu:Psuf_007680 | -
Rxnqt-4191.D | Thiamine phosphate + H2O => Phosphate + H+ + Thiamin | cytosol | 3.1.3.-, 3.1.3.100, 3.1.3.2 | psuu:Psuf_007680 | -

Subsystem: Thiamine metabolism